Transport, mitochondrial in an organism or community that the file does not name (part 2 of 2)
Subsystem of Recon 2.2 (macsbio/efmviz), a genome-scale metabolic model of an organism or community that the file does not name. It holds 415 reactions and 32 genes.

- malonic acid [cytoplasm] + hydrogensulfite [mitochondrion] => malonic acid [mitochondrion] + hydrogensulfite [cytoplasm]. Mitochondrial Carrier (MC) TCDB:2.A.29.2.2, encoded by HGNC:10980.
- malonic acid [mitochondrion] => malonic acid [cytoplasm]. Mitochondrial Carrier (MC) TCDB:2.A.29.2.2, encoded by HGNC:10980.
- malonic acid [cytoplasm] => malonic acid [mitochondrion]. Mitochondrial Carrier (MC) TCDB:2.A.29.2.2, encoded by HGNC:10980.
- malonic acid [mitochondrion] => malonic acid [cytoplasm]. Mitochondrial Carrier (MC) TCDB:2.A.29.2.2, encoded by HGNC:10980.
- malonic acid [cytoplasm] => malonic acid [mitochondrion]. Mitochondrial Carrier (MC) TCDB:2.A.29.2.2, encoded by HGNC:10980.
- malonic acid [mitochondrion] + hydrogensulfite [cytoplasm] => malonic acid [cytoplasm] + hydrogensulfite [mitochondrion]. Mitochondrial Carrier (MC) TCDB:2.A.29.2.2, encoded by HGNC:10980.
- succinate(2-) [mitochondrion] => succinate(2-) [cytoplasm]. Mitochondrial Carrier (MC) TCDB:2.A.29.2.2, encoded by HGNC:10980.
- cis-aconitate(3-) [cytoplasm] + succinate(2-) [mitochondrion] => cis-aconitate(3-) [mitochondrion] + succinate(2-) [cytoplasm]. Mitochondrial Carrier (MC) TCDB:2.A.29.7.2, encoded by HGNC:10979.
- isocitrate(3-) [cytoplasm] + oxalate(2-) [mitochondrion] => isocitrate(3-) [mitochondrion] + oxalate(2-) [cytoplasm]. Mitochondrial Carrier (MC) TCDB:2.A.29.7.2, encoded by HGNC:10979.
- oxalate(2-) [cytoplasm] => oxalate(2-) [mitochondrion]. Mitochondrial Carrier (MC) TCDB:2.A.29.2.7, encoded by HGNC:10980.
- citrate(3-) [cytoplasm] + oxalate(2-) [mitochondrion] => citrate(3-) [mitochondrion] + oxalate(2-) [cytoplasm]. Mitochondrial Carrier (MC) TCDB:2.A.29.7.2, encoded by HGNC:10979.
- citrate(3-) [cytoplasm] + oxalate(2-) [mitochondrion] => citrate(3-) [mitochondrion] + oxalate(2-) [cytoplasm]. Mitochondrial Carrier (MC) TCDB:2.A.29.7.2, encoded by HGNC:10979.
- cis-aconitate(3-) [cytoplasm] + oxalate(2-) [mitochondrion] => cis-aconitate(3-) [mitochondrion] + oxalate(2-) [cytoplasm]. Mitochondrial Carrier (MC) TCDB:2.A.29.7.2, encoded by HGNC:10979.
- oxalate(2-) [mitochondrion] => oxalate(2-) [cytoplasm]. Mitochondrial Carrier (MC) TCDB:2.A.29.2.7, encoded by HGNC:10980.
- glutathionate(1-) [cytoplasm] => glutathionate(1-) [mitochondrion]. Mitochondrial Carrier (MC) TCDB:2.A.29.2.7, encoded by HGNC:10980.
- glutathionate(1-) [mitochondrion] => glutathionate(1-) [cytoplasm]. Mitochondrial Carrier (MC) TCDB:2.A.29.2.7, encoded by HGNC:10980.
- aldosterone [cytoplasm] => aldosterone [mitochondrion]. aldosterone intracellular transport, no gene assigned. NOTES: specific mechanism not known NJ
- aldosterone [mitochondrion] => aldosterone [cytoplasm]. aldosterone intracellular transport, no gene assigned. NOTES: specific mechanism not known NJ
- S-adenosyl-L-homocysteine [mitochondrion] + S-adenosyl-L-methionine [cytoplasm] => S-adenosyl-L-homocysteine [cytoplasm] + S-adenosyl-L-methionine [mitochondrion]. S-Adenosyl-L-methionine reversible transport, mitochondrial, encoded by HGNC:20661. NOTES: Added by RS/TV (6/17/05)
- S-adenosyl-L-homocysteine [cytoplasm] + S-adenosyl-L-methionine [mitochondrion] => S-adenosyl-L-homocysteine [mitochondrion] + S-adenosyl-L-methionine [cytoplasm]. S-Adenosyl-L-methionine reversible transport, mitochondrial, encoded by HGNC:20661. NOTES: Added by RS/TV (6/17/05)
- S-adenosyl-L-homocysteine [mitochondrion] => S-adenosyl-L-homocysteine [cytoplasm]. diffusion of S-Adenosyl-L-homocysteine, no gene assigned.
- S-adenosyl-L-homocysteine [cytoplasm] => S-adenosyl-L-homocysteine [mitochondrion]. diffusion of S-Adenosyl-L-homocysteine, no gene assigned.
- S-adenosyl-L-methionine [cytoplasm] => S-adenosyl-L-methionine [mitochondrion]. diffusion of S-Adenosyl-L-methionine, no gene assigned.
- S-adenosyl-L-methionine [mitochondrion] => S-adenosyl-L-methionine [cytoplasm]. diffusion of S-Adenosyl-L-methionine, no gene assigned.
- L-argininium(1+) [cytoplasm] => L-argininium(1+) [mitochondrion]. arginine mitochondrial transport via ornithine carrier, encoded by HGNC:10985 or HGNC:22921.
- L-argininium(1+) [mitochondrion] + L-lysinium(1+) [cytoplasm] => L-argininium(1+) [cytoplasm] + L-lysinium(1+) [mitochondrion]. Mitochondrial Carrier (MC) TCDB:2.A.29.19.1, encoded by HGNC:22921.
- L-argininium(1+) [cytoplasm] + L-lysinium(1+) [mitochondrion] => L-argininium(1+) [mitochondrion] + L-lysinium(1+) [cytoplasm]. Mitochondrial Carrier (MC) TCDB:2.A.29.19.1, encoded by HGNC:22921.
- L-argininium(1+) [mitochondrion] + ornithine [cytoplasm] => L-argininium(1+) [cytoplasm] + ornithine [mitochondrion]. Mitochondrial Carrier (MC) TCDB:2.A.29.19.1, encoded by HGNC:22921.
- L-argininium(1+) [cytoplasm] + ornithine [mitochondrion] => L-argininium(1+) [mitochondrion] + ornithine [cytoplasm]. Mitochondrial Carrier (MC) TCDB:2.A.29.19.1, encoded by HGNC:22921.
- L-argininium(1+) [mitochondrion] + L-histidine [cytoplasm] => L-argininium(1+) [cytoplasm] + L-histidine [mitochondrion]. Mitochondrial Carrier (MC) TCDB:2.A.29.19.1, encoded by HGNC:22921.
- L-argininium(1+) [cytoplasm] + L-histidine [mitochondrion] => L-argininium(1+) [mitochondrion] + L-histidine [cytoplasm]. Mitochondrial Carrier (MC) TCDB:2.A.29.19.1, encoded by HGNC:22921.
- L-argininium(1+) [mitochondrion] + L-citrulline [cytoplasm] => L-argininium(1+) [cytoplasm] + L-citrulline [mitochondrion]. Mitochondrial Carrier (MC) TCDB:2.A.29.19.1, encoded by HGNC:22921.
- L-argininium(1+) [cytoplasm] + L-citrulline [mitochondrion] => L-argininium(1+) [mitochondrion] + L-citrulline [cytoplasm]. Mitochondrial Carrier (MC) TCDB:2.A.29.19.1, encoded by HGNC:22921.
- L-argininium(1+) [mitochondrion] => L-argininium(1+) [cytoplasm]. arginine mitochondrial transport via ornithine carrier, encoded by HGNC:10985 or HGNC:22921.
- L-citrulline [cytoplasm] + ornithine [mitochondrion] => L-citrulline [mitochondrion] + ornithine [cytoplasm]. ornithine mitochondrial transport exchange with citruline, encoded by HGNC:10985 or HGNC:22921. NOTES: TDV (ornithine carrier)
- L-citrulline [mitochondrion] => L-citrulline [cytoplasm]. citrulline mitochondrial transport via proton antiport, encoded by HGNC:22921 or HGNC:10985.
- L-citrulline [cytoplasm] + ornithine [mitochondrion] => L-citrulline [mitochondrion] + ornithine [cytoplasm]. Mitochondrial Carrier (MC) TCDB:2.A.29.19.1, encoded by HGNC:22921.
- L-citrulline [mitochondrion] + L-lysinium(1+) [cytoplasm] => L-citrulline [cytoplasm] + L-lysinium(1+) [mitochondrion]. Mitochondrial Carrier (MC) TCDB:2.A.29.19.1, encoded by HGNC:22921.
- L-citrulline [cytoplasm] + L-lysinium(1+) [mitochondrion] => L-citrulline [mitochondrion] + L-lysinium(1+) [cytoplasm]. Mitochondrial Carrier (MC) TCDB:2.A.29.19.1, encoded by HGNC:22921.
- L-citrulline [mitochondrion] + L-histidine [cytoplasm] => L-citrulline [cytoplasm] + L-histidine [mitochondrion]. Mitochondrial Carrier (MC) TCDB:2.A.29.19.1, encoded by HGNC:22921.
- L-citrulline [cytoplasm] + L-histidine [mitochondrion] => L-citrulline [mitochondrion] + L-histidine [cytoplasm]. Mitochondrial Carrier (MC) TCDB:2.A.29.19.1, encoded by HGNC:22921.
- L-citrulline [mitochondrion] + ornithine [cytoplasm] => L-citrulline [cytoplasm] + ornithine [mitochondrion]. Mitochondrial Carrier (MC) TCDB:2.A.29.19.1, encoded by HGNC:22921.
- L-citrulline [cytoplasm] => L-citrulline [mitochondrion]. citrulline mitochondrial transport via proton antiport, encoded by HGNC:22921 or HGNC:10985.
- ornithine [mitochondrion] => ornithine [cytoplasm]. ornithine mitochondrial transport via proton antiport, encoded by HGNC:10985 or HGNC:22921.
- L-lysinium(1+) [mitochondrion] + ornithine [cytoplasm] => L-lysinium(1+) [cytoplasm] + ornithine [mitochondrion]. Mitochondrial Carrier (MC) TCDB:2.A.29.19.1, encoded by HGNC:22921.
- L-lysinium(1+) [cytoplasm] => L-lysinium(1+) [mitochondrion]. Lysine mitochondrial transport via ornithine carrier, encoded by HGNC:10985 or HGNC:22921.
- L-histidine [cytoplasm] + L-lysinium(1+) [mitochondrion] => L-histidine [mitochondrion] + L-lysinium(1+) [cytoplasm]. Mitochondrial Carrier (MC) TCDB:2.A.29.19.1, encoded by HGNC:22921.
- L-histidine [mitochondrion] + L-lysinium(1+) [cytoplasm] => L-histidine [cytoplasm] + L-lysinium(1+) [mitochondrion]. Mitochondrial Carrier (MC) TCDB:2.A.29.19.1, encoded by HGNC:22921.
- L-histidine [cytoplasm] => L-histidine [mitochondrion]. Mitochondrial Carrier (MC) TCDB:2.A.29.19.1 (EC 4.2.1.1), encoded by HGNC:22921.
- L-histidine [mitochondrion] + ornithine [cytoplasm] => L-histidine [cytoplasm] + ornithine [mitochondrion]. Mitochondrial Carrier (MC) TCDB:2.A.29.19.1, encoded by HGNC:22921.
- L-histidine [cytoplasm] + ornithine [mitochondrion] => L-histidine [mitochondrion] + ornithine [cytoplasm]. Mitochondrial Carrier (MC) TCDB:2.A.29.19.1, encoded by HGNC:22921.
- L-histidine [mitochondrion] => L-histidine [cytoplasm]. Mitochondrial Carrier (MC) TCDB:2.A.29.19.1, encoded by HGNC:22921.
- L-lysinium(1+) [cytoplasm] + ornithine [mitochondrion] => L-lysinium(1+) [mitochondrion] + ornithine [cytoplasm]. Mitochondrial Carrier (MC) TCDB:2.A.29.19.1, encoded by HGNC:22921.
- L-lysinium(1+) [mitochondrion] => L-lysinium(1+) [cytoplasm]. Lysine mitochondrial transport via ornithine carrier, encoded by HGNC:10985 or HGNC:22921.
- beta-alanine [cytoplasm] => beta-alanine [mitochondrion]. Beta-alanine reversible mitochondrial transport (diffusion), no gene assigned.
- beta-alanine [mitochondrion] => beta-alanine [cytoplasm]. Beta-alanine reversible mitochondrial transport (diffusion), no gene assigned.
- (R)-3-hydroxybutyrate [cytoplasm] => (R)-3-hydroxybutyrate [mitochondrion]. (R)-3-Hydroxybutanoate mitochondrial transport via H+ symport, no gene assigned. NOTES: IT, TDV
- (R)-3-hydroxybutyrate [mitochondrion] => (R)-3-hydroxybutyrate [cytoplasm]. (R)-3-Hydroxybutanoate mitochondrial transport via H+ symport, no gene assigned. NOTES: IT, TDV
- biotinate [cytoplasm] => biotinate [mitochondrion]. Biotin reversible transport via proton symport, mitochondria, encoded by HGNC:10922.
- biotinate [mitochondrion] => biotinate [cytoplasm]. Biotin reversible transport via proton symport, mitochondria, encoded by HGNC:10922.
- butyrate [cytoplasm] => butyrate [mitochondrion]. Butyrate mitochondrial transport via proton symport, reversible, encoded by HGNC:10922.
- butyrate [mitochondrion] => butyrate [cytoplasm]. Butyrate mitochondrial transport via proton symport, reversible, encoded by HGNC:10922.
- CDP-diacylglycerol(2-) [cytoplasm] => CDP-diacylglycerol(2-) [mitochondrion]. intracellular transport, no gene assigned. NOTES: unknown mechanism, presumed diffusion NJ
- CDP-diacylglycerol(2-) [mitochondrion] => CDP-diacylglycerol(2-) [cytoplasm]. intracellular transport, no gene assigned. NOTES: unknown mechanism, presumed diffusion NJ
- choline [cytoplasm] => choline [mitochondrion]. choline transport via diffusion (cytosol to mitochondria), no gene assigned.
- choline [mitochondrion] => choline [cytoplasm]. choline transport via diffusion (cytosol to mitochondria), no gene assigned.
- cholesterol [lysosome] => cholesterol [mitochondrion]. cholesterol intracellular transport, encoded by HGNC:17579. PMID 12770731. NOTES: specific mechanism not known, proton dependence for trans-mit transport has been suggested, however directionality and stoichiometry has not yet been elucidated. see PMID: 12770731 and others NJ. NS: transport from lysozyme to mitochondria?
- cholesterol [mitochondrion] => cholesterol [lysosome]. cholesterol intracellular transport, encoded by HGNC:17579. PMID 12770731. NOTES: specific mechanism not known, proton dependence for trans-mit transport has been suggested, however directionality and stoichiometry has not yet been elucidated. see PMID: 12770731 and others NJ. NS: transport from lysozyme to mitochondria?
- cholesterol [mitochondrion] => cholesterol [endoplasmic reticulum]. cholesterol intracellular transport, no gene assigned. PMID 12770731. NOTES: specific mechanism not known, proton dependence for trans-mit transport has been suggested, however directionality and stoichiometry has not yet been elucidated. see PMID: 12770731 and others NJ
- cholesterol [endoplasmic reticulum] => cholesterol [mitochondrion]. cholesterol intracellular transport, no gene assigned. PMID 12770731. NOTES: specific mechanism not known, proton dependence for trans-mit transport has been suggested, however directionality and stoichiometry has not yet been elucidated. see PMID: 12770731 and others NJ
- cholesterol [mitochondrion] => cholesterol [cytoplasm]. cholesterol intracellular transport, no gene assigned. PMID 12770731. NOTES: specific mechanism not known, proton dependence for trans-mit transport has been suggested, however directionality and stoichiometry has not yet been elucidated. see PMID: 12770731 and others NJ
- cholesterol [cytoplasm] => cholesterol [mitochondrion]. cholesterol intracellular transport, no gene assigned. PMID 12770731. NOTES: specific mechanism not known, proton dependence for trans-mit transport has been suggested, however directionality and stoichiometry has not yet been elucidated. see PMID: 12770731 and others NJ
- (R)-carnitine [mitochondrion] => (R)-carnitine [cytoplasm]. L-carnitine transport out of mitochondria via diffusion, encoded by HGNC:1421.
- (R)-carnitine [cytoplasm] + O-palmitoleoylcarnitine [mitochondrion] => (R)-carnitine [mitochondrion] + O-palmitoleoylcarnitine [cytoplasm]. Facilitated diffusion, no gene assigned.
- O-acetyl-L-carnitine [cytoplasm] + (R)-carnitine [mitochondrion] => O-acetyl-L-carnitine [mitochondrion] + (R)-carnitine [cytoplasm]. Mitochondrial Carrier (MC) TCDB:2.A.29.8.3, encoded by HGNC:1421.
- O-malonylcarnitine [mitochondrion] + (R)-carnitine [cytoplasm] => O-malonylcarnitine [cytoplasm] + (R)-carnitine [mitochondrion]. Facilitated diffusion, no gene assigned.
- O-malonylcarnitine [cytoplasm] + (R)-carnitine [mitochondrion] => O-malonylcarnitine [mitochondrion] + (R)-carnitine [cytoplasm]. Facilitated diffusion, no gene assigned.
- C20:4 carnitine [peroxisome] + (R)-carnitine [cytoplasm] => C20:4 carnitine [cytoplasm] + (R)-carnitine [peroxisome]. Facilitated diffusion, no gene assigned.
- O-octanoyl-L-carnitine [cytoplasm] + (R)-carnitine [mitochondrion] => O-octanoyl-L-carnitine [mitochondrion] + (R)-carnitine [cytoplasm]. Mitochondrial Carrier (MC) TCDB:2.A.29.8.3, encoded by HGNC:1421.
- (R)-carnitine [mitochondrion] + (R)-oleoylcarnitine [cytoplasm] => (R)-carnitine [cytoplasm] + (R)-oleoylcarnitine [mitochondrion]. Mitochondrial Carrier (MC) TCDB:2.A.29.8.3, encoded by HGNC:1421.
- (R)-carnitine [mitochondrion] + O-propanoylcarnitine [cytoplasm] => (R)-carnitine [cytoplasm] + O-propanoylcarnitine [mitochondrion]. Mitochondrial Carrier (MC) TCDB:2.A.29.8.3, encoded by HGNC:1421.
- O-butanoylcarnitine [cytoplasm] + (R)-carnitine [mitochondrion] => O-butanoylcarnitine [mitochondrion] + (R)-carnitine [cytoplasm]. Mitochondrial Carrier (MC) TCDB:2.A.29.8.3, encoded by HGNC:1421.
- O-butanoylcarnitine [mitochondrion] => O-butanoylcarnitine [cytoplasm]. transport of bytyrylcarnitine into mitochondrial matrix, encoded by HGNC:1421.
- O-butanoylcarnitine [cytoplasm] => O-butanoylcarnitine [mitochondrion]. transport of bytyrylcarnitine into mitochondrial matrix, encoded by HGNC:1421.
- (R)-carnitine [mitochondrion] + O-palmitoleoylcarnitine [cytoplasm] => (R)-carnitine [cytoplasm] + O-palmitoleoylcarnitine [mitochondrion]. Facilitated diffusion, no gene assigned.
- cortisol [cytoplasm] => cortisol [mitochondrion]. cortisol intracellular transport, no gene assigned. NOTES: unknown mechanism NJ
- cortisol [mitochondrion] => cortisol [cytoplasm]. cortisol intracellular transport, no gene assigned. NOTES: unknown mechanism NJ
- corticosterone [cytoplasm] => corticosterone [mitochondrion]. corticosterone intracellular transport, no gene assigned. NOTES: unknown mechanism NJ
- corticosterone [mitochondrion] => corticosterone [cytoplasm]. corticosterone intracellular transport, no gene assigned. NOTES: unknown mechanism NJ
- hydrogen cyanide [cytoplasm] => hydrogen cyanide [mitochondrion]. Cyanide transport via diffusion (mitochondrial), no gene assigned. NOTES: assumed to be readily diffusible  MM
- hydrogen cyanide [mitochondrion] => hydrogen cyanide [cytoplasm]. Cyanide transport via diffusion (mitochondrial), no gene assigned. NOTES: assumed to be readily diffusible  MM
- cytidine [cytoplasm] => cytidine [mitochondrion]. cytidine facilated transport in mitochondria, encoded by HGNC:11003.
- cytidine [mitochondrion] => cytidine [cytoplasm]. cytidine facilated transport in mitochondria, encoded by HGNC:11003.
- all trans Decaprenyl diphosphate [cytoplasm] => all trans Decaprenyl diphosphate [mitochondrion]. lipid, flip-flop intracellular transport, no gene assigned. PMID 12840657. NOTES: ubiquinone precursor, transport by "diffusion" -> actually beleived to be flip-flop mechanism (PMID: 12840657). NJ
- all trans Decaprenyl diphosphate [mitochondrion] => all trans Decaprenyl diphosphate [cytoplasm]. lipid, flip-flop intracellular transport, no gene assigned. PMID 12840657. NOTES: ubiquinone precursor, transport by "diffusion" -> actually beleived to be flip-flop mechanism (PMID: 12840657). NJ
- 2'-deoxyguanosine [cytoplasm] => 2'-deoxyguanosine [mitochondrion]. deoyguanosine transport in mitochondria, no gene assigned.
- 2'-deoxyguanosine [mitochondrion] => 2'-deoxyguanosine [cytoplasm]. deoyguanosine transport in mitochondria, no gene assigned.
- dihydrofolate(2-) [cytoplasm] => dihydrofolate(2-) [mitochondrion]. dihydrofolate reversible mitochondrial transport, no gene assigned.
- dihydrofolate(2-) [mitochondrion] => dihydrofolate(2-) [cytoplasm]. dihydrofolate reversible mitochondrial transport, no gene assigned.
- (R)-lactate [cytoplasm] => (R)-lactate [mitochondrion]. D-lactate transport, mitochondrial, encoded by HGNC:10922.
- (R)-lactate [mitochondrion] => (R)-lactate [cytoplasm]. D-lactate transport, mitochondrial, encoded by HGNC:10922.
- N,N-dimethylglycine [cytoplasm] => N,N-dimethylglycine [mitochondrion]. dimethylglycine transport via diffusion (cytosol to mitochondria), no gene assigned.
- N,N-dimethylglycine [mitochondrion] => N,N-dimethylglycine [cytoplasm]. dimethylglycine transport via diffusion (cytosol to mitochondria), no gene assigned.
- formaldehyde [mitochondrion] => formaldehyde [cytoplasm]. formaldehyde transport via diffusion (mitochondrial), no gene assigned.
- formaldehyde [cytoplasm] => formaldehyde [mitochondrion]. formaldehyde transport via diffusion (mitochondrial), no gene assigned.
- formate [mitochondrion] => formate [cytoplasm]. formate mitochondrial transport, no gene assigned. NOTES: NCD,IT
- formate [cytoplasm] => formate [mitochondrion]. formate mitochondrial transport, no gene assigned. NOTES: NCD,IT
- glyoxylate [cytoplasm] => glyoxylate [mitochondrion]. glyoxylate transport, mitochondrial, no gene assigned.
- glyoxylate [mitochondrion] => glyoxylate [cytoplasm]. glyoxylate transport, mitochondrial, no gene assigned.
- glycine betaine [mitochondrion] => glycine betaine [cytoplasm]. Glycine betaine transport via diffusion (mitochondria to cytosol), no gene assigned.
- glycine betaine [cytoplasm] => glycine betaine [mitochondrion]. Glycine betaine transport via diffusion (mitochondria to cytosol), no gene assigned.
- glycerol [cytoplasm] => glycerol [mitochondrion]. glycerol transport, no gene assigned.
- glycerol [mitochondrion] => glycerol [cytoplasm]. glycerol transport, no gene assigned.
- glycine [cytoplasm] => glycine [mitochondrion]. glycine passive transport to mitochondria, no gene assigned. NOTES: TDV Biochim Biophys Acta. 1980 Jun 6;598(3):588-94
- glycine [mitochondrion] => glycine [cytoplasm]. glycine passive transport to mitochondria, no gene assigned. NOTES: TDV Biochim Biophys Acta. 1980 Jun 6;598(3):588-94
- guanosine [cytoplasm] => guanosine [mitochondrion]. guanosine facilated transport in mitochondria, encoded by HGNC:11003.
- guanosine [mitochondrion] => guanosine [cytoplasm]. guanosine facilated transport in mitochondria, encoded by HGNC:11003.
- (3S)-3-hydroxy-3-methylglutaryl-CoA [cytoplasm] => (3S)-3-hydroxy-3-methylglutaryl-CoA [mitochondrion]. Hydroxymethylglutaryl-CoA reversible mitochondrial transport, no gene assigned.
- (3S)-3-hydroxy-3-methylglutaryl-CoA [mitochondrion] => (3S)-3-hydroxy-3-methylglutaryl-CoA [cytoplasm]. Hydroxymethylglutaryl-CoA reversible mitochondrial transport, no gene assigned.
- L-isoleucine [cytoplasm] => L-isoleucine [mitochondrion]. Isoleucine mitochondrial transport, no gene assigned.
- L-isoleucine [mitochondrion] => L-isoleucine [cytoplasm]. Isoleucine mitochondrial transport, no gene assigned.
- inosine [cytoplasm] => inosine [mitochondrion]. inosine facilated transport in mitochondria, encoded by HGNC:11003.
- inosine [mitochondrion] => inosine [cytoplasm]. inosine facilated transport in mitochondria, encoded by HGNC:11003.
- L-leucine [cytoplasm] => L-leucine [mitochondrion]. leucine mitochondrial transport, no gene assigned.
- L-leucine [mitochondrion] => L-leucine [cytoplasm]. leucine mitochondrial transport, no gene assigned.
- (S)-lactate [cytoplasm] => (S)-lactate [mitochondrion]. L-lactate transport via diffusion (cytosol to mitochondria), encoded by HGNC:643.
- (S)-lactate [mitochondrion] => (S)-lactate [cytoplasm]. L-lactate transport, mitochondrial, encoded by HGNC:10922.
- (S)-lactate [cytoplasm] => (S)-lactate [mitochondrion]. L-lactate transport, mitochondrial, encoded by HGNC:10922.
- superoxide [cytoplasm] => superoxide [mitochondrion]. superoxide anion transport via diffusion (mitochondria), no gene assigned.
- superoxide [mitochondrion] => superoxide [cytoplasm]. superoxide anion transport via diffusion (mitochondria), no gene assigned.
- phosphatidylethanolamine [cytoplasm] => phosphatidylethanolamine [mitochondrion]. phosphatidylethanolamine scramblase, no gene assigned.
- phosphatidylethanolamine [mitochondrion] => phosphatidylethanolamine [cytoplasm]. phosphatidylethanolamine scramblase, no gene assigned.
- phosphatidylethanolamine [cytoplasm] => phosphatidylethanolamine [mitochondrion]. phosphatidylethanolamine flippase (EC 3.6.3.1), encoded by HGNC:13531 or HGNC:13542. PMID 10856717. NOTES: See PMID: 10856717 - flippase activity no detailed data on which compartment ATP hydrolysis occurs, so for the time being assumed to be cytosolic NJ
- ferroheme b [mitochondrion] => ferroheme b [cytoplasm]. Heme transport to cytosol, no gene assigned. NOTES: TDV changed name to"tm" to indicate mitochondrial transport NCD
- ferroheme b [cytoplasm] => ferroheme b [mitochondrion]. Heme transport to cytosol, no gene assigned. NOTES: TDV changed name to"tm" to indicate mitochondrial transport NCD
- pregnenolone [cytoplasm] => pregnenolone [mitochondrion]. pregnenolone intracellular transport, no gene assigned. NOTES: unknown mechanism NJ
- pregnenolone [mitochondrion] => pregnenolone [cytoplasm]. pregnenolone intracellular transport, no gene assigned. NOTES: unknown mechanism NJ
- pyridoxamine 5'-phosphate(1-) [cytoplasm] => pyridoxamine 5'-phosphate(1-) [mitochondrion]. Pyridoxamine 5-phosphate transport via diffusion, mitochondrial, no gene assigned.
- pyridoxamine 5'-phosphate(1-) [mitochondrion] => pyridoxamine 5'-phosphate(1-) [cytoplasm]. Pyridoxamine 5-phosphate transport via diffusion, mitochondrial, no gene assigned.
- pyridoxal 5'-phosphate(2-) [cytoplasm] => pyridoxal 5'-phosphate(2-) [mitochondrion]. Pyridoxal 5-phosphate transport via diffusion, mitochondrial, no gene assigned.
- pyridoxal 5'-phosphate(2-) [mitochondrion] => pyridoxal 5'-phosphate(2-) [cytoplasm]. Pyridoxal 5-phosphate transport via diffusion, mitochondrial, no gene assigned.
- (6S)-5,6,7,8-tetrahydrofolate(2-) [cytoplasm] => (6S)-5,6,7,8-tetrahydrofolate(2-) [mitochondrion]. 5,6,7,8-Tetrahydrofolate transport, diffusion, mitochondrial, no gene assigned.
- (6S)-5,6,7,8-tetrahydrofolate(2-) [mitochondrion] => (6S)-5,6,7,8-tetrahydrofolate(2-) [cytoplasm]. 5,6,7,8-Tetrahydrofolate transport, diffusion, mitochondrial, no gene assigned.
- thiamine(1+) monophosphate(2-) [cytoplasm] => thiamine(1+) monophosphate(2-) [mitochondrion]. Thiamine monophosphate transport, mitochondrial, no gene assigned.
- thiamine(1+) monophosphate(2-) [mitochondrion] => thiamine(1+) monophosphate(2-) [cytoplasm]. Thiamine monophosphate transport, mitochondrial, no gene assigned.
- thymidine [cytoplasm] => thymidine [mitochondrion]. thymd transport, encoded by HGNC:11003.
- thymidine [mitochondrion] => thymidine [cytoplasm]. thymd transport, encoded by HGNC:11003.
- uridine [cytoplasm] => uridine [mitochondrion]. uridine facilated transport in mitochondria, encoded by HGNC:11003.
- uridine [mitochondrion] => uridine [cytoplasm]. uridine facilated transport in mitochondria, encoded by HGNC:11003.
- L-valine [cytoplasm] => L-valine [mitochondrion]. Valine reversible mitochondrial transport, no gene assigned.
- L-valine [mitochondrion] => L-valine [cytoplasm]. Valine reversible mitochondrial transport, no gene assigned.
- vitamin D2 [mitochondrion] => vitamin D2 [cytoplasm]. Vitamin D2 transport from mitochondria, no gene assigned. NOTES: I am not sure how vitamin D3 is transported in cytosol based on Vitamins, G.F.M. Ball,2004, Blackwell publishing, 1st ed (book) pg.193 IT
- vitamin D2 [cytoplasm] => vitamin D2 [mitochondrion]. Vitamin D2 transport from mitochondria, no gene assigned. NOTES: I am not sure how vitamin D3 is transported in cytosol based on Vitamins, G.F.M. Ball,2004, Blackwell publishing, 1st ed (book) pg.193 IT
- 26-hydroxycholesterol [endoplasmic reticulum] => 26-hydroxycholesterol [mitochondrion]. 27 hydroxy cholesterol transport, no gene assigned. NOTES: unknown mechanism NJ
- 26-hydroxycholesterol [mitochondrion] => 26-hydroxycholesterol [endoplasmic reticulum]. 27 hydroxy cholesterol transport, no gene assigned. NOTES: unknown mechanism NJ
- 5beta-cholestane-3alpha,7alpha-diol [cytoplasm] => 5beta-cholestane-3alpha,7alpha-diol [mitochondrion]. lipid, flip-flop intracellular transport, no gene assigned. PMID 12840657. NOTES: cholesterol precursor, transport by "diffusion" -> actually beleived to be flip-flop mechanism (PMID: 12840657). NJ
- 5beta-cholestane-3alpha,7alpha-diol [mitochondrion] => 5beta-cholestane-3alpha,7alpha-diol [cytoplasm]. lipid, flip-flop intracellular transport, no gene assigned. PMID 12840657. NOTES: cholesterol precursor, transport by "diffusion" -> actually beleived to be flip-flop mechanism (PMID: 12840657). NJ
- 5beta-cholestane-3alpha,7alpha,12alpha-triol [cytoplasm] => 5beta-cholestane-3alpha,7alpha,12alpha-triol [mitochondrion]. lipid, flip-flop intracellular transport, no gene assigned. PMID 12840657. NOTES: cholesterol precursor, transport by "diffusion" -> actually beleived to be flip-flop mechanism (PMID: 12840657). NJ
- 5beta-cholestane-3alpha,7alpha,12alpha-triol [mitochondrion] => 5beta-cholestane-3alpha,7alpha,12alpha-triol [cytoplasm]. lipid, flip-flop intracellular transport, no gene assigned. PMID 12840657. NOTES: cholesterol precursor, transport by "diffusion" -> actually beleived to be flip-flop mechanism (PMID: 12840657). NJ
- 1,4-butanediammonium [mitochondrion] => 1,4-butanediammonium [cytoplasm]. Active transport, no gene assigned.
- 1,4-butanediammonium [cytoplasm] => 1,4-butanediammonium [mitochondrion]. Active transport, no gene assigned.
- pantetheine [mitochondrion] => pantetheine [cytoplasm]. Facilitated diffusion, no gene assigned.
- pantetheine [cytoplasm] => pantetheine [mitochondrion]. Facilitated diffusion, no gene assigned.
- 5beta-cholestane-3alpha,7alpha,26-triol [mitochondrion] => 5beta-cholestane-3alpha,7alpha,26-triol [cytoplasm]. Postulated transport reaction, no gene assigned.
- 5beta-cholestane-3alpha,7alpha,26-triol [cytoplasm] => 5beta-cholestane-3alpha,7alpha,26-triol [mitochondrion]. Postulated transport reaction, no gene assigned.
- 3alpha,7alpha-dihydroxy-5beta-cholest-24-enoyl-CoA [mitochondrion] => 3alpha,7alpha-dihydroxy-5beta-cholest-24-enoyl-CoA [cytoplasm]. Postulated transport reaction, no gene assigned.
- 3alpha,7alpha-dihydroxy-5beta-cholest-24-enoyl-CoA [cytoplasm] => 3alpha,7alpha-dihydroxy-5beta-cholest-24-enoyl-CoA [mitochondrion]. Postulated transport reaction, no gene assigned.
- 2-oxobutanoate [cytoplasm] => 2-oxobutanoate [mitochondrion]. TCDB:2.A.1.13.5 TCDB:2.A.1.13.1, encoded by HGNC:10922 or HGNC:10928.
- 2-oxobutanoate [mitochondrion] => 2-oxobutanoate [cytoplasm]. TCDB:2.A.1.13.5 TCDB:2.A.1.13.1, encoded by HGNC:10922 or HGNC:10928.
- propionyl-CoA(4-) [cytoplasm] => propionyl-CoA(4-) [mitochondrion]. Postulated transport reaction (EC 6.2.1.3), no gene assigned.
- propionyl-CoA(4-) [mitochondrion] => propionyl-CoA(4-) [cytoplasm]. Postulated transport reaction (EC 6.2.1.3), no gene assigned.
- L-phenylalanine [cytoplasm] => L-phenylalanine [mitochondrion]. Transport reaction, no gene assigned.
- L-phenylalanine [mitochondrion] => L-phenylalanine [cytoplasm]. Transport reaction, no gene assigned.
- sn-glycerol 3-phosphate(2-) [cytoplasm] => sn-glycerol 3-phosphate(2-) [mitochondrion]. Major Facilitator(MFS) TCDB:2.A.1.4.7, encoded by HGNC:11024.
- sn-glycerol 3-phosphate(2-) [mitochondrion] => sn-glycerol 3-phosphate(2-) [cytoplasm]. glycerol-3-phopshate transport, cytoplasm, no gene assigned. NOTES: added during gap filling. No evidence found for such a reaction.
- sn-glycerol 3-phosphate(2-) [cytoplasm] => sn-glycerol 3-phosphate(2-) [mitochondrion]. glycerol-3-phopshate transport, cytoplasm, no gene assigned. NOTES: added during gap filling. No evidence found for such a reaction.
- L-allysine [cytoplasm] + L-2-aminoadipate(1-) [mitochondrion] => L-allysine [mitochondrion] + L-2-aminoadipate(1-) [cytoplasm]. Postulated transport reaction, no gene assigned.
- L-allysine [mitochondrion] + L-2-aminoadipate(1-) [cytoplasm] => L-allysine [cytoplasm] + L-2-aminoadipate(1-) [mitochondrion]. Postulated transport reaction, no gene assigned.
- (R)-3-aminoisobutyric acid [cytoplasm] => (R)-3-aminoisobutyric acid [mitochondrion]. transport of 3aib_D into mitochondria, no gene assigned.
- (R)-3-aminoisobutyric acid [mitochondrion] => (R)-3-aminoisobutyric acid [cytoplasm]. transport of 3aib_D into mitochondria, no gene assigned.
- coenzyme Q10 [cytoplasm] => coenzyme Q10 [mitochondrion]. transport of ubiquinone into mitochondria, no gene assigned.
- coenzyme Q10 [mitochondrion] => coenzyme Q10 [cytoplasm]. transport of ubiquinone into mitochondria, no gene assigned.